Cardiolipin Biosynthesis CL(10:0/16:0/i-20:0/i-21:0) (SMP0178361)

Organism: Homo sapiens
Category: Metabolic

Summary:
Cardiolipin (CL) is an important component of the inner mitochondrial membrane where it constitutes about 20% of the total lipid composition. It is essential for the optimal function of numerous enzymes that are involved in mitochondrial energy metabolism (Wikipedia). Cardiolipin biosynthesis occurs mainly in the mitochondria, but there also exists an alternative synthesis route for CDP-diacylglycerol that takes place in the endoplasmic reticulum. This second route may supplement this pathway. All membrane-localized enzymes are coloured dark green in the image. First, dihydroxyacetone phosphate (or glycerone phosphate) from glycolysis is used by the cytosolic enzyme glycerol-3-phosphate dehydrogenase [NAD(+)] to synthesize sn-glycerol 3-phosphate. Second, the mitochondrial outer membrane enzyme glycerol-3-phosphate acyltransferase esterifies an acyl-group to the sn-1 position of sn-glycerol 3-phosphate to form 1-acyl-sn-glycerol 3-phosphate (lysophosphatidic acid or LPA). Third, the enzyme 1-acyl-sn-glycerol-3-phosphate acyltransferase converts LPA into phosphatidic acid (PA or 1,2-diacyl-sn-glycerol 3-phosphate) by esterifying an acyl-group to the sn-2 position of the glycerol backbone. PA is then transferred to the inner mitochondrial membrane to continue cardiolipin synthesis. Fourth, magnesium-dependent phosphatidate cytidylyltransferase catalyzes the conversion of PA into CDP-diacylglycerol. Fifth, CDP-diacylglycerol--glycerol-3-phosphate 3-phosphatidyltransferase synthesizes phosphatidylglycerophosphate (PGP). Sixth, phosphatidylglycerophosphatase and protein-tyrosine phosphatase dephosphorylates PGP to form phosphatidylglycerol (PG). Last, cardiolipin synthase catalyzes the synthesis of cardiolipin by transferring a phosphatidyl group from a second CDP-diacylglycerol to PG. It requires a divalent metal cation cofactor.

Reactions among these elements:
1. Dihydroxyacetone phosphate + NADH => Glycerol 3-phosphate + NAD; enzyme: Glycerol-3-phosphate dehydrogenase [NAD(+)], cytoplasmic (GPD1)
2. Decanoyl-CoA + Glycerol 3-phosphate => Coenzyme A + LysoPA(10:0/0:0); enzyme: Glycerol-3-phosphate acyltransferase (GPAM), glycerol-3-phosphate acyltransferase

Proteins:
Glycerol-3-phosphate dehydrogenase [NAD(+)], cytoplasmic (GPD1, P21695); 1-Acyl-sn-glycerol-3-phosphate acyltransferase epsilon (AGPAT5, Q9NUQ2); Phosphatidate cytidylyltransferase 2 (CDS2, O95674); CDP-diacylglycerol--glycerol-3-phosphate 3-phosphatidyltransferase, mitochondrial (PGS1, Q32NB8); Phosphatidylglycerophosphatase and protein-tyrosine phosphatase 1 (PTPMT1, Q8WUK0); Cardiolipin synthase (CRLS1, Q9UJA2); Glycerol-3-phosphate acyltransferase

Genes in the diagram:
GPAM

Metabolites:
CDP-DG(10:0/16:0); CDP-DG(i-20:0/i-21:0); Coenzyme A; Cytidine monophosphate; Cytidine triphosphate; Decanoyl-CoA; Dihydroxyacetone phosphate; Glycerol 3-phosphate; Hydrogen Ion; LysoPA(10:0/0:0); NAD; NADH; PA(10:0/16:0); PG(16:0/16:0); PGP(10:0/16:0); Phosphate; Pyrophosphate; Water

References:
PMID 16678169, PMID 21173190, PMID 22409430, PMID 18238778, PMID 24549054, PMID 7772607, PMID 14702039, PMID 17974005